ecModel_batch (SysBioChalmers/EnzymeConstrained_humanModels): Glycosphingolipid biosynthesis-ganglio series
Organism: Homo sapiens
50 reactions and 14 genes.

reaction | equation | compartment | EC | gene rule | PMID
HMR_0842No1: (No1) | GD3 [cytosol] + UDP-N-acetyl-D-galactosamine [cytosol] + 3.0418e-08 prot_Q00973 [extracellular] → GD2 [cytosol] + H+ [cytosol] + UDP [cytosol] | several | - | B4GALNT1 | -
HMR_0843No1: (No1) | GD2 [cytosol] + UDP-galactose [cytosol] + 5.4616e-08 prot_O96024 [extracellular] → GD1b [cytosol] + H+ [cytosol] + UDP [cytosol] | several | - | B3GALT4 | -
arm_HMR_0844: (arm) | CMP-N-acetylneuraminate + GD1b → pmet_HMR_0844 | cytosol | - | ST3GAL1 or ST3GAL4 or ST3GAL2 | -
HMR_0844No1: (No1) | 8.6806e-06 prot_Q11201 [extracellular] + pmet_HMR_0844 [cytosol] → CMP [cytosol] + GT1b [cytosol] + H+ [cytosol] | several | - | ST3GAL1 | -
arm_HMR_0845: (arm) | GT1b + H2O → pmet_HMR_0845 | cytosol | - | NEU3 or NEU1 | -
HMR_0845No1: (No1) | 1.2077e-05 prot_Q9UQ49 [extracellular] + pmet_HMR_0845 [cytosol] → GD1b [cytosol] + N-acetylneuraminate [cytosol] | several | - | NEU3 | -
HMR_0845No2: (No2) | 1.2077e-05 prot_Q99519 [extracellular] + pmet_HMR_0845 [cytosol] → GD1b [cytosol] + N-acetylneuraminate [cytosol] | several | - | NEU1 | -
HMR_0848No1: (No1) | CMP-N-acetylneuraminate [cytosol] + GT1b [cytosol] + 0.00047081 prot_Q969X2 [extracellular] → CMP [cytosol] + GQ1balpha [cytosol] + H+ [cytosol] | several | - | ST6GALNAC6 | -
HMR_0844No2: (No2) | 0.00047081 prot_Q11206 [extracellular] + pmet_HMR_0844 [cytosol] → CMP [cytosol] + GT1b [cytosol] + H+ [cytosol] | several | - | ST3GAL4 | -
HMR_0844No3: (No3) | 8.6806e-06 prot_Q16842 [extracellular] + pmet_HMR_0844 [cytosol] → CMP [cytosol] + GT1b [cytosol] + H+ [cytosol] | several | - | ST3GAL2 | -
arm_HMR_0847: (arm) | GQ1b + H2O → pmet_HMR_0847 | cytosol | - | NEU3 or NEU1 | -
HMR_0847No1: (No1) | 1.2077e-05 prot_Q9UQ49 [extracellular] + pmet_HMR_0847 [cytosol] → GT1b [cytosol] + N-acetylneuraminate [cytosol] | several | - | NEU3 | -
HMR_0847No2: (No2) | 1.2077e-05 prot_Q99519 [extracellular] + pmet_HMR_0847 [cytosol] → GT1b [cytosol] + N-acetylneuraminate [cytosol] | several | - | NEU1 | -
HMR_0855No1: (No1) | CMP-N-acetylneuraminate [cytosol] + GD3 [cytosol] + 0.00047081 prot_O15466 [extracellular] → CMP [cytosol] + GT3 [cytosol] + H+ [cytosol] | several | - | ST8SIA5 | -
HMR_0856No1: (No1) | GT3 [cytosol] + UDP-N-acetyl-D-galactosamine [cytosol] + 3.0418e-08 prot_Q00973 [extracellular] → GT2 [cytosol] + H+ [cytosol] + UDP [cytosol] | several | - | B4GALNT1 | -
HMR_0857No1: (No1) | GT2 [cytosol] + UDP-galactose [cytosol] + 5.4616e-08 prot_O96024 [extracellular] → GT1c [cytosol] + H+ [cytosol] + UDP [cytosol] | several | - | B3GALT4 | -
HMR_0815No1: (No1) | LacCer pool [cytosol] + UDP-N-acetyl-D-galactosamine [cytosol] + 3.0418e-08 prot_Q00973 [extracellular] → GA2 [cytosol] + H+ [cytosol] + UDP [cytosol] | several | - | B4GALNT1 | -
HMR_0816No1: (No1) | GA2 [cytosol] + UDP-galactose [cytosol] + 5.4616e-08 prot_O96024 [extracellular] → GA1 [cytosol] + H+ [cytosol] + UDP [cytosol] | several | - | B3GALT4 | -
arm_HMR_0817: (arm) | CMP-N-acetylneuraminate + GA1 → pmet_HMR_0817 | cytosol | - | ST3GAL1 or ST3GAL4 or ST3GAL2 | -
HMR_0817No1: (No1) | 8.6806e-06 prot_Q11201 [extracellular] + pmet_HMR_0817 [cytosol] → CMP [cytosol] + GM1b [cytosol] + H+ [cytosol] | several | - | ST3GAL1 | -
arm_HMR_0823: (arm) | CMP-N-acetylneuraminate + GM1b → pmet_HMR_0823 | cytosol | - | ST6GALNAC4 or ST6GALNAC6 | -
HMR_0823No1: (No1) | 0.00047081 prot_Q9H4F1 [extracellular] + pmet_HMR_0823 [cytosol] → CMP [cytosol] + GD1a [cytosol] + H+ [cytosol] | several | - | ST6GALNAC4 | -
arm_HMR_0838: (arm) | GD1a + H2O → pmet_HMR_0838 | cytosol | - | NEU3 or NEU1 | -
HMR_0838No1: (No1) | 1.2077e-05 prot_Q9UQ49 [extracellular] + pmet_HMR_0838 [cytosol] → GM1 [cytosol] + N-acetylneuraminate [cytosol] | several | - | NEU3 | -
arm_HMR_0837: (arm) | CMP-N-acetylneuraminate + GM1 → pmet_HMR_0837 | cytosol | - | ST3GAL1 or ST3GAL4 or ST3GAL2 | -
HMR_0837No1: (No1) | 8.6806e-06 prot_Q11201 [extracellular] + pmet_HMR_0837 [cytosol] → CMP [cytosol] + GD1a [cytosol] | several | - | ST3GAL1 | -
HMR_0837No2: (No2) | 0.00047081 prot_Q11206 [extracellular] + pmet_HMR_0837 [cytosol] → CMP [cytosol] + GD1a [cytosol] | several | - | ST3GAL4 | -
HMR_0837No3: (No3) | 8.6806e-06 prot_Q16842 [extracellular] + pmet_HMR_0837 [cytosol] → CMP [cytosol] + GD1a [cytosol] | several | - | ST3GAL2 | -
HMR_0838No2: (No2) | 1.2077e-05 prot_Q99519 [extracellular] + pmet_HMR_0838 [cytosol] → GM1 [cytosol] + N-acetylneuraminate [cytosol] | several | - | NEU1 | -
HMR_0823No2: (No2) | 0.00047081 prot_Q969X2 [extracellular] + pmet_HMR_0823 [cytosol] → CMP [cytosol] + GD1a [cytosol] + H+ [cytosol] | several | - | ST6GALNAC6 | -
HMR_0817No2: (No2) | 0.00047081 prot_Q11206 [extracellular] + pmet_HMR_0817 [cytosol] → CMP [cytosol] + GM1b [cytosol] + H+ [cytosol] | several | - | ST3GAL4 | -
HMR_0817No3: (No3) | 8.6806e-06 prot_Q16842 [extracellular] + pmet_HMR_0817 [cytosol] → CMP [cytosol] + GM1b [cytosol] + H+ [cytosol] | several | - | ST3GAL2 | -
HMR_0820No1: (No1) | CMP-N-acetylneuraminate [cytosol] + GA1 [cytosol] + 0.45929 prot_Q9UNP4 [extracellular] → CMP [cytosol] + GM1 [cytosol] | several | - | ST3GAL5 | -
arm_HMR_0821: (arm) | GA2 + H2O → pmet_HMR_0821 | cytosol | - | HEXB or HEXD or HEXA | -
HMR_0821No1: (No1) | 2.0032e-07 prot_P07686 [extracellular] + pmet_HMR_0821 [cytosol] → LacCer pool [cytosol] + N-acetylgalactosamine [cytosol] | several | - | HEXB | -
HMR_0824No1: (No1) | CMP-N-acetylneuraminate [cytosol] + LacCer pool [cytosol] + 0.45929 prot_Q9UNP4 [extracellular] → CMP [cytosol] + GM3 [cytosol] + H+ [cytosol] | several | - | ST3GAL5 | -
arm_HMR_0825: (arm) | GM3 + H2O → pmet_HMR_0825 | cytosol | - | NEU3 or NEU1 | -
HMR_0825No1: (No1) | 1.2077e-05 prot_Q9UQ49 [extracellular] + pmet_HMR_0825 [cytosol] → LacCer pool [cytosol] + N-acetylneuraminate [cytosol] | several | - | NEU3 | -
HMR_0825No2: (No2) | 1.2077e-05 prot_Q99519 [extracellular] + pmet_HMR_0825 [cytosol] → LacCer pool [cytosol] + N-acetylneuraminate [cytosol] | several | - | NEU1 | -
HMR_0821No2: (No2) | 2.0032e-07 prot_Q8WVB3 [extracellular] + pmet_HMR_0821 [cytosol] → LacCer pool [cytosol] + N-acetylgalactosamine [cytosol] | several | - | HEXD | -
HMR_0821No3: (No3) | 2.0032e-07 prot_P06865 [extracellular] + pmet_HMR_0821 [cytosol] → LacCer pool [cytosol] + N-acetylgalactosamine [cytosol] | several | - | HEXA | -
HMR_0849No1: (No1) | CMP-N-acetylneuraminate [cytosol] + GA2 [cytosol] + 0.45929 prot_Q9UNP4 [extracellular] → CMP [cytosol] + GM2 [cytosol] | several | - | ST3GAL5 | -
arm_HMR_0828: (arm) | GM2 + H2O → pmet_HMR_0828 | cytosol | - | HEXB or HEXD or HEXA | -
HMR_0828No1: (No1) | 2.0032e-07 prot_P07686 [extracellular] + pmet_HMR_0828 [cytosol] → GM3 [cytosol] + N-acetylgalactosamine [cytosol] | several | - | HEXB | -
HMR_0828No2: (No2) | 2.0032e-07 prot_Q8WVB3 [extracellular] + pmet_HMR_0828 [cytosol] → GM3 [cytosol] + N-acetylgalactosamine [cytosol] | several | - | HEXD | -
HMR_0828No3: (No3) | 2.0032e-07 prot_P06865 [extracellular] + pmet_HMR_0828 [cytosol] → GM3 [cytosol] + N-acetylgalactosamine [cytosol] | several | - | HEXA | -
HMR_0829No1: (No1) | GM2 [cytosol] + UDP-galactose [cytosol] + 5.4616e-08 prot_O96024 [extracellular] → GM1 [cytosol] + UDP [cytosol] | several | - | B3GALT4 | -
arm_HMR_0850: (arm) | GM2 + H2O → pmet_HMR_0850 | cytosol | - | NEU3 or NEU1 | -
HMR_0850No1: (No1) | 1.2077e-05 prot_Q9UQ49 [extracellular] + pmet_HMR_0850 [cytosol] → GA2 [cytosol] + N-acetylneuraminate [cytosol] | several | - | NEU3 | -
HMR_0850No2: (No2) | 1.2077e-05 prot_Q99519 [extracellular] + pmet_HMR_0850 [cytosol] → GA2 [cytosol] + N-acetylneuraminate [cytosol] | several | - | NEU1 | -

Genes: B4GALNT1, B3GALT4, ST3GAL1, ST3GAL4, ST3GAL2, ST3GAL5, HEXB, HEXD, HEXA, ST6GALNAC4, ST6GALNAC6, NEU3, NEU1, ST8SIA5